AGORA2 Streptococcus mutans NVAB: Vitamin B6 metabolism
Organism: Streptococcus mutans NVAB
7 reactions and 9 genes.

reaction | equation | compartment | EC | gene rule | PMID
Erythronate 4-phosphate (4per) dehydrogenase | 4-Phospho-D-erythronate + NAD+ <=> H+ + NADH + 2-Oxo-3-hydroxy-4-phosphobutanoate | cytosol | 1.1.1.290 | 857140.3.1159_4.peg | -
O-Phospho-4-hydroxy-L-threonine:2-oxoglutarate aminotransferase | L-glutamate + 2-Oxo-3-hydroxy-4-phosphobutanoate <=> 2-Oxoglutarate + O-Phospho-4-hydroxy-L-threonine | cytosol | 2.6.1.52 | 857140.3.1162.peg | -
4-Hydroxy-L-threonine synthase | H2O + O-Phospho-4-hydroxy-L-threonine => 4-Hydroxy-L-threonine + phosphate | cytosol | 4.2.3.1 | SMU53_RS05225 or thrC [WP_002269369.1] | -
Pyridoxine biosynthesis glutamine amidotransferase | Glyceraldehyde 3-phosphate + L-glutamine + D-ribulose 5-phosphate(2-) => L-glutamate + 3 H2O + H+ + phosphate + Pyridoxal 5-phosphate | cytosol | 2.4.2.- | - | -
Pyridoxamine Kinase | ATP + Pyridoxamine => ADP + H+ + Pyridoxamine 5-phosphate | cytosol | 2.7.1.35 | SMU53_RS06260 or (thrB [WP_002264309.1] or SMU53_RS06305) | -
Pyridoxal Kinase | ATP + Pyridoxal => ADP + H+ + Pyridoxal 5-phosphate | cytosol | 2.7.1.35 | 857140.3.631_11.peg or 857140.3.832_12.peg | -
Pyridoxine Kinase | ATP + Pyridoxine => ADP + H+ + Pyridoxine 5-phosphate | cytosol | 2.7.1.35 | SMU53_RS06260 or (thrB [WP_002264309.1] or SMU53_RS06305) | -

Genes: SMU53_RS05225, thrC, 857140.3.1162.peg, 857140.3.1159_4.peg, SMU53_RS06260, thrB, SMU53_RS06305, 857140.3.631_11.peg, 857140.3.832_12.peg